Alternate Carbon Metabolism in Mycoplasma conjunctivae HRC 581T
Subsystem of EMBL GEMs Mycoplasma conjunctivae HRC 581T, a genome-scale metabolic model of Mycoplasma conjunctivae HRC 581T. It holds 32 reactions and 15 genes.
The model file names no subsystems; reactions are grouped by the subsystem or pathway that their identifiers have in BiGG, VMH, KEGG or MetaCyc, so a group may be only a fragment of its pathway.

- L-ascorbate-6-phosphate + H2O -> 3-keto-L-gulonate-6-phosphate + H+ in the cytosol. L-ascorbate 6-phosphate lactonase (EC 3.1.1.-), no gene assigned.
- 3-keto-L-gulonate-6-phosphate + H+ -> CO2 + L-Xylulose 5-phosphate in the cytosol. 3-keto-L-gulonate 6-phosphate decarboxylase (EC 4.1.1.85), encoded by WP_012751466.1.
- L-Xylulose 5-phosphate -> L-Ribulose 5-phosphate in the cytosol. L-xylulose 5-phosphate 3-epimerase (EC 5.1.3.22), encoded by WP_012751467.1 or WP_012751468.1.
- L-Ribulose 5-phosphate <-> D-Xylulose 5-phosphate in the cytosol. L-ribulose-phosphate 4-epimerase (EC 5.1.3.4), encoded by WP_012751468.1.
- Cytidine + H2O -> Cytosine + D-Ribose in the cytosol. Cytidine hydrolase (EC 3.2.2.8), no gene assigned.
- ATP + D-Ribose -> ADP + H+ + Alpha-D-Ribose 5-phosphate in the cytosol. Ribokinase (EC 2.7.1.15), no gene assigned.
- Alpha-D-Ribose 1-phosphate <-> Alpha-D-Ribose 5-phosphate in the cytosol. Phosphopentomutase (EC 5.4.2, 5.4.2.2, 5.4.2.7), encoded by WP_012751488.1.
- H2O + Alpha-D-Ribose 5-phosphate -> Phosphate + D-Ribose in the cytosol. Ribose 5-phosphate phosphatase, encoded by WP_012751651.1.
- Butanoyl-CoA + FAD + H2O + NAD+ -> Acetoacetyl-CoA + FADH2 + H+ + NADH in the cytosol. Fatty acid oxidation (Butanoyl-CoA ), no gene assigned.
- Galactitol 1-phosphate + NAD+ <-> H+ + NADH + D-Tagatose 6-phosphate in the cytosol. Galactitol-1-phosphate dehydrogenase (EC 1.1.1.251, 1.1.1.), no gene assigned.
- ATP + D-Tagatose 6-phosphate -> ADP + H+ + D-Tagatose 1,6-biphosphate in the cytosol. Phosphofructokinase (EC 2.7.1.56), encoded by WP_012751759.1.
- D-Tagatose 1,6-biphosphate <-> Dihydroxyacetone phosphate + Glyceraldehyde 3-phosphate in the cytosol. Tagatose-bisphosphate aldolase (EC 4.1.2.40), no gene assigned.
- Glycerol 3-phosphate + NADP+ <-> Dihydroxyacetone phosphate + H+ + NADPH in the cytosol. Glycerol-3-phosphate dehydrogenase (NADP) (EC 1.1.1.94), no gene assigned.
- D-Mannitol 1-phosphate + NAD+ <-> D-Fructose 6-phosphate + H+ + NADH in the cytosol. Mannitol-1-phosphate 5-dehydrogenase (EC 1.1.1.17), encoded by WP_012751828.1.
- D-Fructose 6-phosphate + H2O -> D-Fructose + Phosphate in the cytosol. D-fructose 6-phosphate phosphatase, encoded by WP_012751651.1.
- ATP + D-Fructose -> ADP + D-Fructose 6-phosphate + H+ in the cytosol. Hexokinase (D-fructose:ATP) (EC 2.7.1.4), no gene assigned.
- D-Mannose 6-phosphate <-> D-Fructose 6-phosphate in the cytosol. Mannose-6-phosphate isomerase (EC 5.3.1.8), encoded by WP_012751723.1.
- D-Mannose 1-phosphate <-> D-Mannose 6-phosphate in the cytosol. Phosphomannomutase (EC 5.4.2.8), encoded by WP_083771820.1.
- H2O + D-Mannose 6-phosphate -> D-Mannose + Phosphate in the cytosol. Mannose 6-phosphate phosphatase, encoded by WP_012751651.1.
- ATP + D-Mannose -> ADP + H+ + D-Mannose 6-phosphate in the cytosol. Hexokinase (D-mannose:ATP) (EC 2.7.1.7), no gene assigned.
- 2-Deoxy-D-ribose 1-phosphate <-> 2-Deoxy-D-ribose 5-phosphate in the cytosol. Phosphopentomutase 2 (deoxyribose) (EC 5.4.2.7), encoded by WP_012751488.1.
- 2-Deoxy-D-ribose 5-phosphate -> Acetaldehyde + Glyceraldehyde 3-phosphate in the cytosol. Deoxyribose-phosphate aldolase (EC 4.1.2.4), encoded by WP_041594543.1.
- H2O + UDP-N-acetyl-D-galactosamine -> N-Acetyl-D-galactosamine 1-phosphate + 2 H+ + UMP in the periplasm. UDP-N-acetyl-D-galactosamine pyrophosphohydrolase (periplasm) (EC 3.6.1.45), encoded by WP_012751779.1.
- H2O + UDPgalactose -> Alpha-D-Galactose 1-phosphate + 2 H+ + UMP in the periplasm. UDPgalactose pyrophosphohydrolase (EC 3.6.1.45), encoded by WP_012751779.1.
- H2O + UDP-D-glucuronate -> D-Glucuronate 1-phosphate + 2 H+ + UMP in the periplasm. UDP-D-glucuronate pyrophosphohydrolase (periplasm), encoded by WP_012751779.1.
- Alpha-D-Galactose 1-phosphate + UDPglucose <-> D-Glucose 1-phosphate + UDPgalactose in the cytosol. UDPglucose--hexose-1-phosphate uridylyltransferase (EC 2.7.7.12), no gene assigned.
- D-Glucose 1-phosphate <-> D-Glucose 6-phosphate in the cytosol. Phosphoglucomutase (EC 5.4.2.5), encoded by WP_041594556.1.
- ATP + CoA + Propionate (n-C3:0) -> ADP + Phosphate + Propanoyl-CoA in the cytosol. Acetate-CoA ligase (ADP-forming) (EC 6.2.1.13), no gene assigned.
- Phosphate + Propanoyl-CoA -> CoA + Propanoyl phosphate in the cytosol. Phosphate acetyltransferase (EC 2.3.1.8), encoded by WP_041594471.1.
- ADP + Propanoyl phosphate <-> ATP + Propionate (n-C3:0) in the cytosol. Propionate kinase (EC 2.7.2.15), encoded by WP_012751301.1.
- Glycerol 3-phosphate + H2O -> Glycerol + Phosphate in the cytosol. Glycerol-3-phosphatase (EC 3.1.3.21), encoded by WP_012751651.1.
- ATP + Glycerol -> ADP + Glycerol 3-phosphate + H+ in the cytosol. Glycerol kinase (EC 2.7.1.30), encoded by WP_012751238.1.

Genes: WP_041594543.1, WP_012751651.1, WP_012751238.1, WP_012751466.1, WP_012751828.1, WP_012751723.1, WP_012751759.1, WP_041594556.1, WP_083771820.1, WP_012751301.1, WP_012751488.1, WP_041594471.1, WP_012751468.1, WP_012751779.1, WP_012751467.1